A KEGG organism pathway
Organism: Listeria monocytogenes 08-5578 (serotype 1/2a) (Prokaryotes > Bacteria > Bacilli > Listeria)
Genes are placed on KEGG's reference pathway by orthology. The organism may not use every step.

Genes
  secY (LM5578_0248): preprotein translocase subunit SecY [K03076]
  secE (LM5578_0286): preprotein translocase subunit SecE [K03073]
  secG (LM5578_2647): preprotein translocase subunit SecG [K03075]
  LM5578_1672: bifunctional preprotein translocase subunit SecD/SecF [K12257]
  LM5578_1674: hypothetical protein [K03210]
  LM5578_0004: hypothetical protein [K03217]
  LM5578_1520: OxaA-like protein precursor [K03217]
  LM5578_0611: preprotein translocase subunit SecA [K03070; EC 7.4.2.8]
  secA (LM5578_2705): preprotein translocase subunit SecA [K03070; EC 7.4.2.8]
  ffh (LM5578_2003): hypothetical protein [K03106; EC 3.6.5.4]
  LM5578_2005: hypothetical protein [K03110]
  LM5578_0398: hypothetical protein [K03116]
  LM5578_0397: hypothetical protein [K03118]
  LM5578_1407: hypothetical protein [K03100; EC 3.4.21.89]
  LM5578_1408: hypothetical protein [K03100; EC 3.4.21.89]
  LM5578_1409: hypothetical protein [K03100; EC 3.4.21.89]
  lspA (LM5578_2046): lipoprotein signal peptidase [K03101; EC 3.4.23.36]

This pathway is Protein export - Listeria monocytogenes 08-5578 (serotype 1/2a).
KEGG pathway lmn03060
Class: Genetic Information Processing > Folding, sorting and degradation
